Reactions with no subsystem in an organism or community that the file does not name (part 15 of 23)
Subsystem of HMR_ecModel (SysBioChalmers/EnzymeConstrained_humanModels), a genome-scale metabolic model of an organism or community that the file does not name. It holds 7571 reactions and 3280 genes.

- (4Z,7Z,10Z,13Z,16Z)-docosapentaenoyl-CoA + AMP + PPi → pmet_HMR_0425_REV in the cytosol. (reversible) (arm), no gene assigned.
- (11Z,14Z)-eicosadienoyl-CoA + AMP + PPi → pmet_HMR_0429_REV in the cytosol. (reversible) (arm), no gene assigned.
- (13Z,16Z)-docosadienoyl-CoA + AMP + PPi → pmet_HMR_0433_REV in the cytosol. (reversible) (arm), no gene assigned.
- 10,13,16-docosatriynoic acid + ATP + CoA → pmet_HMR_0437_REV in the cytosol. (reversible) (arm), no gene assigned.
- ATP + CoA + lauric acid → pmet_HMR_2942_REV in the endoplasmic reticulum. (reversible) (arm), no gene assigned.
- ATP + CoA + tridecylic acid → pmet_HMR_2943_REV in the endoplasmic reticulum. (reversible) (arm), no gene assigned.
- ATP + CoA + myristic acid → pmet_HMR_2944_REV in the endoplasmic reticulum. (reversible) (arm), no gene assigned.
- ATP + CoA + physeteric acid → pmet_HMR_2945_REV in the endoplasmic reticulum. (reversible) (arm), no gene assigned.
- (9E)-tetradecenoyl-CoA + AMP + PPi → pmet_HMR_2946_REV in the endoplasmic reticulum. (reversible) (arm), no gene assigned.
- (7Z)-tetradecenoyl-CoA + AMP + PPi → pmet_HMR_2947_REV in the endoplasmic reticulum. (reversible) (arm), no gene assigned.
- ATP + CoA + pentadecylic acid → pmet_HMR_2948_REV in the endoplasmic reticulum. (reversible) (arm), no gene assigned.
- ATP + CoA + palmitate → pmet_HMR_2949_REV in the endoplasmic reticulum. (reversible) (arm), no gene assigned.
- 7-palmitoleic acid + ATP + CoA → pmet_HMR_2951_REV in the endoplasmic reticulum. (reversible) (arm), no gene assigned.
- ATP + CoA + palmitolate → pmet_HMR_2952_REV in the endoplasmic reticulum. (reversible) (arm), no gene assigned.
- ATP + CoA + margaric acid → pmet_HMR_2954_REV in the endoplasmic reticulum. (reversible) (arm), no gene assigned.
- (10Z)-heptadecenoyl-CoA + AMP + PPi → pmet_HMR_2955_REV in the endoplasmic reticulum. (reversible) (arm), no gene assigned.
- 9-heptadecylenic acid + ATP + CoA → pmet_HMR_2956_REV in the endoplasmic reticulum. (reversible) (arm), no gene assigned.
- ATP + CoA + stearate → pmet_HMR_2957_REV in the endoplasmic reticulum. (reversible) (arm), no gene assigned.
- ATP + CoA + elaidate → pmet_HMR_2961_REV in the endoplasmic reticulum. (reversible) (arm), no gene assigned.
- (13Z)-octadecenoyl-CoA + AMP + PPi → pmet_HMR_2962_REV in the endoplasmic reticulum. (reversible) (arm), no gene assigned.
- ATP + cis-vaccenic acid + CoA → pmet_HMR_2963_REV in the endoplasmic reticulum. (reversible) (arm), no gene assigned.
- (6Z,9Z)-octadecadienoyl-CoA + AMP + PPi → pmet_HMR_2964_REV in the endoplasmic reticulum. (reversible) (arm), no gene assigned.
- ATP + CoA + nonadecylic acid → pmet_HMR_2965_REV in the endoplasmic reticulum. (reversible) (arm), no gene assigned.
- ATP + CoA + eicosanoate → pmet_HMR_2966_REV in the endoplasmic reticulum. (reversible) (arm), no gene assigned.
- ATP + cis-gondoic acid + CoA → pmet_HMR_2967_REV in the endoplasmic reticulum. (reversible) (arm), no gene assigned.
- (13Z)-eicosenoyl-CoA + AMP + PPi → pmet_HMR_2968_REV in the endoplasmic reticulum. (reversible) (arm), no gene assigned.
- 9-eicosenoyl-CoA + AMP + PPi → pmet_HMR_2969_REV in the endoplasmic reticulum. (reversible) (arm), no gene assigned.
- 8,11-eicosadienoic acid + ATP + CoA → pmet_HMR_2970_REV in the endoplasmic reticulum. (reversible) (arm), no gene assigned.
- ATP + CoA + mead acid → pmet_HMR_2971_REV in the endoplasmic reticulum. (reversible) (arm), no gene assigned.
- ATP + CoA + henicosanoic acid → pmet_HMR_2972_REV in the endoplasmic reticulum. (reversible) (arm), no gene assigned.
- ATP + behenic acid + CoA → pmet_HMR_2973_REV in the endoplasmic reticulum. (reversible) (arm), no gene assigned.
- ATP + cis-erucic acid + CoA → pmet_HMR_2974_REV in the endoplasmic reticulum. (reversible) (arm), no gene assigned.
- ATP + cis-cetoleic acid + CoA → pmet_HMR_2975_REV in the endoplasmic reticulum. (reversible) (arm), no gene assigned.
- ATP + CoA + tricosanoic acid → pmet_HMR_2976_REV in the endoplasmic reticulum. (reversible) (arm), no gene assigned.
- ATP + CoA + lignocerate → pmet_HMR_2977_REV in the endoplasmic reticulum. (reversible) (arm), no gene assigned.
- ATP + CoA + nervonic acid → pmet_HMR_2978_REV in the endoplasmic reticulum. (reversible) (arm), no gene assigned.
- ATP + cerotic acid + CoA → pmet_HMR_2979_REV in the endoplasmic reticulum. (reversible) (arm), no gene assigned.
- ATP + CoA + ximenic acid → pmet_HMR_2980_REV in the endoplasmic reticulum. (reversible) (arm), no gene assigned.
- ATP + CoA + linolenate → pmet_HMR_2981_REV in the endoplasmic reticulum. (reversible) (arm), no gene assigned.
- ATP + CoA + stearidonic acid → pmet_HMR_2982_REV in the endoplasmic reticulum. (reversible) (arm), no gene assigned.
- ATP + CoA + omega-3-arachidonic acid → pmet_HMR_2983_REV in the endoplasmic reticulum. (reversible) (arm), no gene assigned.
- ATP + CoA + EPA → pmet_HMR_2984_REV in the endoplasmic reticulum. (reversible) (arm), no gene assigned.
- ATP + CoA + DPA → pmet_HMR_2985_REV in the endoplasmic reticulum. (reversible) (arm), no gene assigned.
- (9Z,12Z,15Z,18Z,21Z)-tetracosapentaenoyl-CoA + AMP + PPi → pmet_HMR_2986_REV in the endoplasmic reticulum. (reversible) (arm), no gene assigned.
- (6Z,9Z,12Z,15Z,18Z,21Z)-tetracosahexaenoyl-CoA + AMP + PPi → pmet_HMR_2987_REV in the endoplasmic reticulum. (reversible) (arm), no gene assigned.
- ATP + CoA + DHA → pmet_HMR_2988_REV in the endoplasmic reticulum. (reversible) (arm), no gene assigned.
- (11Z,14Z,17Z)-eicosatrienoyl-CoA + AMP + PPi → pmet_HMR_2989_REV in the endoplasmic reticulum. (reversible) (arm), no gene assigned.
- 13,16,19-docosatrienoyl-CoA + AMP + PPi → pmet_HMR_2990_REV in the endoplasmic reticulum. (reversible) (arm), no gene assigned.
- ATP + CoA + linoleate → pmet_HMR_2991_REV in the endoplasmic reticulum. (reversible) (arm), no gene assigned.
- ATP + CoA + gamma-linolenate → pmet_HMR_2992_REV in the endoplasmic reticulum. (reversible) (arm), no gene assigned.
- ATP + CoA + dihomo-gamma-linolenate → pmet_HMR_2994_REV in the endoplasmic reticulum. (reversible) (arm), no gene assigned.
- arachidonate + ATP + CoA → pmet_HMR_2996_REV in the endoplasmic reticulum. (reversible) (arm), no gene assigned.
- adrenic acid + ATP + CoA → pmet_HMR_2998_REV in the endoplasmic reticulum. (reversible) (arm), no gene assigned.
- (9Z,12Z,15Z,18Z)-tetracosatetraenoyl-CoA + AMP + PPi → pmet_HMR_2999_REV in the endoplasmic reticulum. (reversible) (arm), no gene assigned.
- (6Z,9Z,12Z,15Z,18Z)-tetracosapentaenoyl-CoA + AMP + PPi → pmet_HMR_3000_REV in the endoplasmic reticulum. (reversible) (arm), no gene assigned.
- (4Z,7Z,10Z,13Z,16Z)-docosapentaenoyl-CoA + AMP + PPi → pmet_HMR_3001_REV in the endoplasmic reticulum. (reversible) (arm), no gene assigned.
- (11Z,14Z)-eicosadienoyl-CoA + AMP + PPi → pmet_HMR_3002_REV in the endoplasmic reticulum. (reversible) (arm), no gene assigned.
- (13Z,16Z)-docosadienoyl-CoA + AMP + PPi → pmet_HMR_3003_REV in the endoplasmic reticulum. (reversible) (arm), no gene assigned.
- 9-hydroxyoctadecadienoate + H2O + NADP+ → pmet_HMR_2438_REV in the cytosol. (reversible) (arm), no gene assigned.
- 9,10-hydroxyoctadec-12(Z)-enoate → pmet_HMR_2459_REV in the cytosol. (reversible) (arm), no gene assigned.
- 9,10-hydroxyoctadec-12(Z)-enoate → pmet_HMR_2460_REV in the endoplasmic reticulum. (reversible) (arm), no gene assigned.
- 9-hydroxy-10-O-D-glucuronoside-(12Z)-octadecenoate + UDP → pmet_HMR_2461_REV in the cytosol. (reversible) (arm), no gene assigned.
- 9,10-hydroxyoctadec-12(Z)-enoate + UDP-glucuronate → pmet_HMR_2463_REV in the cytosol. (reversible) (arm), no gene assigned.
- 12,13-hydroxyoctadec-9(z)-enoate → pmet_HMR_2465_REV in the cytosol. (reversible) (arm), no gene assigned.
- 12,13-hydroxyoctadec-9(z)-enoate → pmet_HMR_2466_REV in the endoplasmic reticulum. (reversible) (arm), no gene assigned.
- 12-hydroxy-13-O-D-glucuronoside-octadec-(9Z)-enoate + UDP → pmet_HMR_2467_REV in the cytosol. (reversible) (arm), no gene assigned.
- 12-O-D-glucuronoside-13-hydroxyoctadec-(9Z)-enoate + UDP → pmet_HMR_2469_REV in the cytosol. (reversible) (arm), no gene assigned.
- 5-oxo-EPE + H+ + NADPH → pmet_HMR_2546_REV in the cytosol. (reversible) (arm), no gene assigned.
- 5-oxo-EPE + H+ + NADPH → pmet_HMR_2548_REV in the peroxisome. (reversible) (arm), no gene assigned.
- prostaglandin E3 → pmet_HMR_2583_REV in the cytosol. (reversible) (arm), no gene assigned.
- prostaglandin E3 → pmet_HMR_2584_REV in the nucleus. (reversible) (arm), no gene assigned.
- 3-oxo-(6Z,9Z,12Z)-octadecatrienoyl-CoA + H+ + NADH → pmet_HMR_3454_REV in the mitochondria. (reversible) (arm), no gene assigned.
- 3-oxo-(6Z,9Z,12Z)-octadecatrienoyl-CoA + CoA → pmet_HMR_3455_REV in the mitochondria. (reversible) (arm), no gene assigned.
- (3Z,7Z,10Z)-hexadecatrienoyl-CoA + NADP+ → pmet_HMR_3457_REV in the mitochondria. (reversible) (arm), no gene assigned.
- 3-oxo-(6Z,9Z,12Z)-octadecatrienoyl-CoA + H+ + NADH → pmet_HMR_3468_REV in the peroxisome. (reversible) (arm), no gene assigned.
- 3-oxo-(6Z,9Z,12Z)-octadecatrienoyl-CoA + CoA → pmet_HMR_3469_REV in the peroxisome. (reversible) (arm), no gene assigned.
- (3Z,7Z,10Z)-hexadecatrienoyl-CoA + NADP+ → pmet_HMR_3471_REV in the peroxisome. (reversible) (arm), no gene assigned.
- 5-oxo-ETE + H+ + NADPH → pmet_HMR_0973_REV in the cytosol. (reversible) (arm), no gene assigned.
- 5-oxo-12-HETE + H+ + NADPH → pmet_HMR_0980_REV in the cytosol. (reversible) (arm), no gene assigned.
- 15(S)-HPETE + 2 GSH → pmet_HMR_0988_REV in the cytosol. (reversible) (arm), no gene assigned.
- 15H-11,12-EETA → pmet_HMR_0991_REV in the cytosol. (reversible) (arm), no gene assigned.
- 15H-11,12-EETA + H2O → pmet_HMR_0992_REV in the cytosol. (reversible) (arm), no gene assigned.
- 15(S)-HPETE → pmet_HMR_0993_REV in the cytosol. (reversible) (arm), no gene assigned.
- 11h-14,15-EETA + H2O → pmet_HMR_0994_REV in the cytosol. (reversible) (arm), no gene assigned.
- 15-epi-lipoxin A4 → pmet_HMR_1002_REV in the cytosol. (reversible) (arm), no gene assigned.
- 15-epi-lipoxin A4 → pmet_HMR_1003_REV in the peroxisome. (reversible) (arm), no gene assigned.
- 15-epi-lipoxin A4 → pmet_HMR_1004_REV in the endoplasmic reticulum. (reversible) (arm), no gene assigned.
- 15-epi-lipoxin B4 → pmet_HMR_1006_REV in the cytosol. (reversible) (arm), no gene assigned.
- 15-epi-lipoxin B4 → pmet_HMR_1007_REV in the peroxisome. (reversible) (arm), no gene assigned.
- 15-epi-lipoxin B4 → pmet_HMR_1008_REV in the endoplasmic reticulum. (reversible) (arm), no gene assigned.
- lipoxin B4 → pmet_HMR_1020_REV in the cytosol. (reversible) (arm), no gene assigned.
- lipoxin B4 → pmet_HMR_1021_REV in the nucleus. (reversible) (arm), no gene assigned.
- lipoxin B4 → pmet_HMR_1022_REV in the endoplasmic reticulum. (reversible) (arm), no gene assigned.
- lipoxin B4 → pmet_HMR_1023_REV in the peroxisome. (reversible) (arm), no gene assigned.
- lipoxin A4 → pmet_HMR_1025_REV in the cytosol. (reversible) (arm), no gene assigned.
- lipoxin A4 → pmet_HMR_1026_REV in the nucleus. (reversible) (arm), no gene assigned.
- lipoxin A4 → pmet_HMR_1027_REV in the endoplasmic reticulum. (reversible) (arm), no gene assigned.
- lipoxin A4 → pmet_HMR_1028_REV in the peroxisome. (reversible) (arm), no gene assigned.
- hepoxilin A3 → pmet_HMR_1043_REV in the cytosol. (reversible) (arm), no gene assigned.
- hepoxilin A3 → pmet_HMR_1048_REV in the peroxisome. (reversible) (arm), no gene assigned.
- hepoxilin A3 → pmet_HMR_1049_REV in the endoplasmic reticulum. (reversible) (arm), no gene assigned.
- hepoxilin A3-c → pmet_HMR_1050_REV in the cytosol. (reversible) (arm), no gene assigned.
- hepoxilin A3-c → pmet_HMR_1053_REV in the endoplasmic reticulum. (reversible) (arm), no gene assigned.
- hepoxilin A3-c → pmet_HMR_1054_REV in the peroxisome. (reversible) (arm), no gene assigned.
- trioxilin A3 → pmet_HMR_1055_REV in the cytosol. (reversible) (arm), no gene assigned.
- trioxilin A3 → pmet_HMR_1057_REV in the endoplasmic reticulum. (reversible) (arm), no gene assigned.
- trioxilin A3 → pmet_HMR_1058_REV in the peroxisome. (reversible) (arm), no gene assigned.
- 12-hetre + NAD+ → pmet_HMR_1074_REV in the cytosol. (reversible) (arm), no gene assigned.
- acetyl-CoA + leukotriene E4 → pmet_HMR_1091_REV in the nucleus. (reversible) (arm), no gene assigned.
- H+ + leukotriene A4 + NADPH + O2 → pmet_HMR_1093_REV in the cytosol. (reversible) (arm), no gene assigned.
- 15-oxo-lipoxin A4 + H+ + NADPH → pmet_HMR_1098_REV in the cytosol. (reversible) (arm), no gene assigned.
- 12-oxo-20-carboxy-LTB4 + H+ + NADPH → pmet_HMR_1116_REV in the cytosol. (reversible) (arm), no gene assigned.
- 12-oxo-20-carboxy-LTB4 + H+ + NADPH → pmet_HMR_1117_REV in the endoplasmic reticulum. (reversible) (arm), no gene assigned.
- 12-oxo-c-LTB3 → pmet_HMR_1119_REV in the cytosol. (reversible) (arm), no gene assigned.
- 12-oxo-c-LTB3 → pmet_HMR_1120_REV in the mitochondria. (reversible) (arm), no gene assigned.
- 12-oxo-c-LTB3 → pmet_HMR_1121_REV in the endoplasmic reticulum. (reversible) (arm), no gene assigned.
- 12-oxo-c-LTB3 → pmet_HMR_1122_REV in the peroxisome. (reversible) (arm), no gene assigned.
- 12-oxo-c-LTB3 + H+ + NADPH → pmet_HMR_1123_REV in the cytosol. (reversible) (arm), no gene assigned.
- 12-oxo-c-LTB3 + H+ + NADPH → pmet_HMR_1124_REV in the mitochondria. (reversible) (arm), no gene assigned.
- 12-oxo-c-LTB3 + H+ + NADPH → pmet_HMR_1125_REV in the peroxisome. (reversible) (arm), no gene assigned.
- 20-oxo-LTB4 + H+ + NADH → pmet_HMR_1129_REV in the cytosol. (reversible) (arm), no gene assigned.
- 20-oxo-LTB4 + H+ + NADH → pmet_HMR_1130_REV in the mitochondria. (reversible) (arm), no gene assigned.
- 20-oxo-LTB4 + H+ + NADH → pmet_HMR_1131_REV in the endoplasmic reticulum. (reversible) (arm), no gene assigned.
- 20-oxo-LTB4 + H2O + NAD+ → pmet_HMR_1132_REV in the cytosol. (reversible) (arm), no gene assigned.
- 20-oxo-LTB4 + H2O + NAD+ → pmet_HMR_1133_REV in the mitochondria. (reversible) (arm), no gene assigned.
- 20-oxo-LTB4 + H2O + NAD+ → pmet_HMR_1134_REV in the endoplasmic reticulum. (reversible) (arm), no gene assigned.
- 6-trans-LTB4 + NADP+ → pmet_HMR_1146_REV in the cytosol. (reversible) (arm), no gene assigned.
- 6-trans-LTB4 + NADP+ → pmet_HMR_1147_REV in the mitochondria. (reversible) (arm), no gene assigned.
- 6-trans-LTB4 + NADP+ → pmet_HMR_1148_REV in the peroxisome. (reversible) (arm), no gene assigned.
- 6,7-dihydro-5-oxo-LTB4 + NADP+ → pmet_HMR_1149_REV in the cytosol. (reversible) (arm), no gene assigned.
- 6,7-dihydro-5-oxo-LTB4 + NADP+ → pmet_HMR_1150_REV in the mitochondria. (reversible) (arm), no gene assigned.
- 6,7-dihydro-5-oxo-LTB4 + NADP+ → pmet_HMR_1151_REV in the endoplasmic reticulum. (reversible) (arm), no gene assigned.
- 6,7-dihydro-5-oxo-LTB4 + NADP+ → pmet_HMR_1152_REV in the peroxisome. (reversible) (arm), no gene assigned.
- 6,7-dihydro-LTB4 + NADP+ → pmet_HMR_1153_REV in the cytosol. (reversible) (arm), no gene assigned.
- 6,7-dihydro-LTB4 + NADP+ → pmet_HMR_1154_REV in the mitochondria. (reversible) (arm), no gene assigned.
- 6,7-dihydro-LTB4 + NADP+ → pmet_HMR_1155_REV in the endoplasmic reticulum. (reversible) (arm), no gene assigned.
- 6,7-dihydro-LTB4 + NADP+ → pmet_HMR_1156_REV in the peroxisome. (reversible) (arm), no gene assigned.
- 6,7-dihydro-5-oxo-LTB4 + ATP + CoA → pmet_HMR_1157_REV in the cytosol. (reversible) (arm), no gene assigned.
- 6,7-dihydro-5-oxo-LTB4 + ATP + CoA → pmet_HMR_1158_REV in the mitochondria. (reversible) (arm), no gene assigned.
- 6,7-dihydro-5-oxo-LTB4 + ATP + CoA → pmet_HMR_1159_REV in the endoplasmic reticulum. (reversible) (arm), no gene assigned.
- 6,7-dihydro-5-oxo-LTB4 + ATP + CoA → pmet_HMR_1160_REV in the peroxisome. (reversible) (arm), no gene assigned.
- 6-trans-12-epi-LTB4 + NADP+ → pmet_HMR_1190_REV in the cytosol. (reversible) (arm), no gene assigned.
- 6-trans-12-epi-LTB4 + NADP+ → pmet_HMR_1191_REV in the mitochondria. (reversible) (arm), no gene assigned.
- 6-trans-12-epi-LTB4 + NADP+ → pmet_HMR_1192_REV in the peroxisome. (reversible) (arm), no gene assigned.
- 6,7-dihydro-5-oxo-12-epi-LTB4 + NADP+ → pmet_HMR_1193_REV in the cytosol. (reversible) (arm), no gene assigned.
- 6,7-dihydro-5-oxo-12-epi-LTB4 + NADP+ → pmet_HMR_1194_REV in the mitochondria. (reversible) (arm), no gene assigned.
- 6,7-dihydro-5-oxo-12-epi-LTB4 + NADP+ → pmet_HMR_1195_REV in the endoplasmic reticulum. (reversible) (arm), no gene assigned.
- 6,7-dihydro-5-oxo-12-epi-LTB4 + NADP+ → pmet_HMR_1196_REV in the peroxisome. (reversible) (arm), no gene assigned.
- 6,7-dihydro-5-oxo-12-epi-LTB4 + ATP + CoA → pmet_HMR_1200_REV in the cytosol. (reversible) (arm), no gene assigned.
- 6,7-dihydro-5-oxo-12-epi-LTB4 + ATP + CoA → pmet_HMR_1201_REV in the mitochondria. (reversible) (arm), no gene assigned.
- 6,7-dihydro-5-oxo-12-epi-LTB4 + ATP + CoA → pmet_HMR_1202_REV in the endoplasmic reticulum. (reversible) (arm), no gene assigned.
- 6,7-dihydro-5-oxo-12-epi-LTB4 + ATP + CoA → pmet_HMR_1203_REV in the peroxisome. (reversible) (arm), no gene assigned.
- 20-CoA-20-oxo-LTB4 + AMP + PPi → pmet_HMR_1248_REV in the cytosol. (reversible) (arm), no gene assigned.
- 20-CoA-20-oxo-LTB4 + AMP + PPi → pmet_HMR_1249_REV in the mitochondria. (reversible) (arm), no gene assigned.
- 20-CoA-20-oxo-LTB4 + AMP + PPi → pmet_HMR_1250_REV in the endoplasmic reticulum. (reversible) (arm), no gene assigned.
- 20-CoA-20-oxo-LTB4 + AMP + PPi → pmet_HMR_1251_REV in the peroxisome. (reversible) (arm), no gene assigned.
- 10,11-dihydro-LTB4 + ATP + CoA → pmet_HMR_1263_REV in the cytosol. (reversible) (arm), no gene assigned.
- 10,11-dihydro-LTB4 + ATP + CoA → pmet_HMR_1264_REV in the mitochondria. (reversible) (arm), no gene assigned.
- 10,11-dihydro-LTB4 + ATP + CoA → pmet_HMR_1265_REV in the endoplasmic reticulum. (reversible) (arm), no gene assigned.
- 10,11-dihydro-LTB4 + ATP + CoA → pmet_HMR_1266_REV in the peroxisome. (reversible) (arm), no gene assigned.
- 10,11-dihydro-12-oxo-LTB4 + H+ + NADPH → pmet_HMR_1280_REV in the cytosol. (reversible) (arm), no gene assigned.
- 10,11-dihydro-12-oxo-LTB4 + H+ + NADPH → pmet_HMR_1281_REV in the mitochondria. (reversible) (arm), no gene assigned.
- 10,11-dihydro-12-oxo-LTB4 + H+ + NADPH → pmet_HMR_1282_REV in the peroxisome. (reversible) (arm), no gene assigned.
- 20-COOH-LTE4 + ATP + CoA → pmet_HMR_1290_REV in the peroxisome. (reversible) (arm), no gene assigned.
- H2O + omega-COOH-dinor-LTE4-CoA → pmet_HMR_1295_REV in the peroxisome. (reversible) (arm), no gene assigned.
- 18-COOH-(16E)-dinor-LTE5-CoA + 6 H+ + NADPH → pmet_HMR_1297_REV in the peroxisome. (reversible) (arm), no gene assigned.
- 18-COOH-(15E)-dinor-LTE4-CoA → pmet_HMR_1298_REV in the peroxisome. (reversible) (arm), no gene assigned.
- glutamate + LTD4 → pmet_HMR_8548_REV in the endoplasmic reticulum. (reversible) (arm), no gene assigned.
- prostaglandin H2 → pmet_HMR_8559_REV in the endoplasmic reticulum. (reversible) (arm), no gene assigned.
- prostaglandin H2 → pmet_HMR_8560_REV in the endoplasmic reticulum. (reversible) (arm), no gene assigned.
- CoA + O-butanoylcarnitine → pmet_HMR_0159_REV in the cytosol. (reversible) (arm), no gene assigned.
- L-carnitine + propanoyl-CoA → pmet_HMR_2594_REV in the cytosol. (reversible) (arm), no gene assigned.
- L-carnitine + malonyl-CoA → pmet_HMR_2599_REV in the cytosol. (reversible) (arm), no gene assigned.
- lauroyl-CoA + L-carnitine → pmet_HMR_2602_REV in the cytosol. (reversible) (arm), no gene assigned.
- L-carnitine + tridecanoyl-CoA → pmet_HMR_2605_REV in the cytosol. (reversible) (arm), no gene assigned.
- L-carnitine + myristoyl-CoA → pmet_HMR_2608_REV in the cytosol. (reversible) (arm), no gene assigned.
- CoA + tetradecenoylcarnitine(5) → pmet_HMR_2611_REV in the cytosol. (reversible) (arm), no gene assigned.
- CoA + tetradecenoylcarnitine(7) → pmet_HMR_2614_REV in the cytosol. (reversible) (arm), no gene assigned.
- CoA + tetradecenoylcarnitine(9) → pmet_HMR_2620_REV in the cytosol. (reversible) (arm), no gene assigned.
- L-carnitine + pentadecanoyl-CoA → pmet_HMR_2623_REV in the cytosol. (reversible) (arm), no gene assigned.
- L-carnitine + palmitoyl-CoA → pmet_HMR_2626_REV in the cytosol. (reversible) (arm), no gene assigned.
- CoA + hexadecenoylcarnitine(9) → pmet_HMR_2633_REV in the cytosol. (reversible) (arm), no gene assigned.
- L-carnitine + palmitoleoyl-CoA → pmet_HMR_2636_REV in the cytosol. (reversible) (arm), no gene assigned.
- heptadecanoyl-CoA + L-carnitine → pmet_HMR_2642_REV in the cytosol. (reversible) (arm), no gene assigned.
- CoA + heptadecenoylcarnitine(7) → pmet_HMR_2648_REV in the cytosol. (reversible) (arm), no gene assigned.
- CoA + heptadecenoylcarnitine(8) → pmet_HMR_2651_REV in the cytosol. (reversible) (arm), no gene assigned.
- L-carnitine + stearoyl-CoA → pmet_HMR_2654_REV in the cytosol. (reversible) (arm), no gene assigned.
- CoA + octadecenoylcarnitine(5) → pmet_HMR_2657_REV in the cytosol. (reversible) (arm), no gene assigned.
- cis-vaccenoyl-CoA + L-carnitine → pmet_HMR_2660_REV in the cytosol. (reversible) (arm), no gene assigned.
- L-carnitine + oleoyl-CoA → pmet_HMR_2663_REV in the cytosol. (reversible) (arm), no gene assigned.
- (9E)-octadecenoylcarnitine + CoA → pmet_HMR_2666_REV in the cytosol. (reversible) (arm), no gene assigned.
- CoA + octadecenoylcarnitine(11) → pmet_HMR_2669_REV in the cytosol. (reversible) (arm), no gene assigned.
- (6Z,9Z)-octadecadienoylcarnitine + CoA → pmet_HMR_2672_REV in the cytosol. (reversible) (arm), no gene assigned.
- L-carnitine + nonadecanoyl-CoA → pmet_HMR_2675_REV in the cytosol. (reversible) (arm), no gene assigned.
- eicosanoyl-CoA + L-carnitine → pmet_HMR_2678_REV in the cytosol. (reversible) (arm), no gene assigned.
- CoA + eicosenoylcarnitine(7) → pmet_HMR_2681_REV in the cytosol. (reversible) (arm), no gene assigned.
- CoA + eicosenoylcarnitine(9) → pmet_HMR_2684_REV in the cytosol. (reversible) (arm), no gene assigned.
- CoA + eicosenoylcarnitine(11) → pmet_HMR_2687_REV in the cytosol. (reversible) (arm), no gene assigned.
- (8Z,11Z)-eicosadienoylcarnitine + CoA → pmet_HMR_2690_REV in the cytosol. (reversible) (arm), no gene assigned.
- (5Z,8Z,11Z)-eicosatrienoylcarnitine + CoA → pmet_HMR_2693_REV in the cytosol. (reversible) (arm), no gene assigned.
- heneicosanoyl-CoA + L-carnitine → pmet_HMR_2699_REV in the cytosol. (reversible) (arm), no gene assigned.
- docosanoyl-CoA + L-carnitine → pmet_HMR_2702_REV in the cytosol. (reversible) (arm), no gene assigned.
- CoA + docosenoylcarnitine → pmet_HMR_2705_REV in the cytosol. (reversible) (arm), no gene assigned.
- CoA + docosenoylcarnitine(11) → pmet_HMR_2708_REV in the cytosol. (reversible) (arm), no gene assigned.
- L-carnitine + linolenoyl-CoA → pmet_HMR_2711_REV in the cytosol. (reversible) (arm), no gene assigned.
- (6Z,9Z,12Z,15Z)-octadecatetraenoylcarnitine + CoA → pmet_HMR_2714_REV in the cytosol. (reversible) (arm), no gene assigned.
- (8Z,11Z,14Z,17Z)-eicosatetraenoylcarnitine + CoA → pmet_HMR_2717_REV in the cytosol. (reversible) (arm), no gene assigned.
- (5Z,8Z,11Z,14Z,17Z)-eicosapentaenoylcarnitine + CoA → pmet_HMR_2720_REV in the cytosol. (reversible) (arm), no gene assigned.
- (7Z,10Z,13Z,16Z,19Z)-docosapentaenoylcarnitine + CoA → pmet_HMR_2726_REV in the cytosol. (reversible) (arm), no gene assigned.
- CoA + docosahexaenoylcarnitine → pmet_HMR_2730_REV in the cytosol. (reversible) (arm), no gene assigned.
- (11Z,14Z,17Z)-eicosatrienoylcarnitine + CoA → pmet_HMR_2733_REV in the cytosol. (reversible) (arm), no gene assigned.
- 13,16,19-docosatrienoylcarnitine + CoA → pmet_HMR_2736_REV in the cytosol. (reversible) (arm), no gene assigned.
- 10,13,16,19-docosatetraenoylcarnitine + CoA → pmet_HMR_2739_REV in the cytosol. (reversible) (arm), no gene assigned.
- L-carnitine + linoleoyl-CoA → pmet_HMR_2742_REV in the cytosol. (reversible) (arm), no gene assigned.
- gamma-linolenoyl-CoA + L-carnitine → pmet_HMR_2746_REV in the cytosol. (reversible) (arm), no gene assigned.
- dihomo-gamma-linolenoyl-CoA + L-carnitine → pmet_HMR_2752_REV in the cytosol. (reversible) (arm), no gene assigned.
- arachidonyl-CoA + L-carnitine → pmet_HMR_2755_REV in the cytosol. (reversible) (arm), no gene assigned.
- CoA + ocosatetraenoylcarnitine → pmet_HMR_2759_REV in the cytosol. (reversible) (arm), no gene assigned.
- (4Z,7Z,10Z,13Z,16Z)-docosapentaenoylcarnitine + CoA → pmet_HMR_2762_REV in the cytosol. (reversible) (arm), no gene assigned.
- CoA + eicosadienoylcarnitine → pmet_HMR_2768_REV in the cytosol. (reversible) (arm), no gene assigned.
- (13Z,16Z)-docosadienoylcarnitine + CoA → pmet_HMR_2771_REV in the cytosol. (reversible) (arm), no gene assigned.
- 10,13,16-docosatrienoylcarnitine + CoA → pmet_HMR_2774_REV in the cytosol. (reversible) (arm), no gene assigned.
- 12,15,18,21-tetracosatetraenoylcarnitine + CoA → pmet_HMR_2877_REV in the cytosol. (reversible) (arm), no gene assigned.
- L-carnitine + octanoyl-CoA → pmet_HMR_3032_REV in the cytosol. (reversible) (arm), no gene assigned.
- butyryl-CoA + L-carnitine → pmet_HMR_0161_REV in the mitochondria. (reversible) (arm), no gene assigned.
- acetyl-CoA + L-carnitine → pmet_HMR_2593_REV in the mitochondria. (reversible) (arm), no gene assigned.
- L-carnitine + propanoyl-CoA → pmet_HMR_2598_REV in the mitochondria. (reversible) (arm), no gene assigned.
- L-carnitine + malonyl-CoA → pmet_HMR_2601_REV in the mitochondria. (reversible) (arm), no gene assigned.
- lauroyl-CoA + L-carnitine → pmet_HMR_2604_REV in the mitochondria. (reversible) (arm), no gene assigned.
- L-carnitine + tridecanoyl-CoA → pmet_HMR_2607_REV in the mitochondria. (reversible) (arm), no gene assigned.
- L-carnitine + myristoyl-CoA → pmet_HMR_2610_REV in the mitochondria. (reversible) (arm), no gene assigned.
- CoA + tetradecenoylcarnitine(5) → pmet_HMR_2613_REV in the mitochondria. (reversible) (arm), no gene assigned.
- CoA + tetradecenoylcarnitine(7) → pmet_HMR_2618_REV in the mitochondria. (reversible) (arm), no gene assigned.
- CoA + tetradecenoylcarnitine(9) → pmet_HMR_2622_REV in the mitochondria. (reversible) (arm), no gene assigned.
- L-carnitine + pentadecanoyl-CoA → pmet_HMR_2625_REV in the mitochondria. (reversible) (arm), no gene assigned.
- L-carnitine + palmitoyl-CoA → pmet_HMR_2630_REV in the mitochondria. (reversible) (arm), no gene assigned.
- CoA + hexadecenoylcarnitine(9) → pmet_HMR_2635_REV in the mitochondria. (reversible) (arm), no gene assigned.
- L-carnitine + palmitoleoyl-CoA → pmet_HMR_2640_REV in the mitochondria. (reversible) (arm), no gene assigned.
- heptadecanoyl-CoA + L-carnitine → pmet_HMR_2646_REV in the mitochondria. (reversible) (arm), no gene assigned.
- CoA + heptadecenoylcarnitine(7) → pmet_HMR_2650_REV in the mitochondria. (reversible) (arm), no gene assigned.
- CoA + heptadecenoylcarnitine(8) → pmet_HMR_2653_REV in the mitochondria. (reversible) (arm), no gene assigned.
- L-carnitine + stearoyl-CoA → pmet_HMR_2656_REV in the mitochondria. (reversible) (arm), no gene assigned.
- CoA + octadecenoylcarnitine(5) → pmet_HMR_2659_REV in the mitochondria. (reversible) (arm), no gene assigned.
- cis-vaccenoyl-CoA + L-carnitine → pmet_HMR_2662_REV in the mitochondria. (reversible) (arm), no gene assigned.
- L-carnitine + oleoyl-CoA → pmet_HMR_2665_REV in the mitochondria. (reversible) (arm), no gene assigned.
- (9E)-octadecenoylcarnitine + CoA → pmet_HMR_2668_REV in the mitochondria. (reversible) (arm), no gene assigned.
- CoA + octadecenoylcarnitine(11) → pmet_HMR_2671_REV in the mitochondria. (reversible) (arm), no gene assigned.
- (6Z,9Z)-octadecadienoylcarnitine + CoA → pmet_HMR_2674_REV in the mitochondria. (reversible) (arm), no gene assigned.
- L-carnitine + nonadecanoyl-CoA → pmet_HMR_2677_REV in the mitochondria. (reversible) (arm), no gene assigned.
- eicosanoyl-CoA + L-carnitine → pmet_HMR_2680_REV in the mitochondria. (reversible) (arm), no gene assigned.
- CoA + eicosenoylcarnitine(7) → pmet_HMR_2683_REV in the mitochondria. (reversible) (arm), no gene assigned.
- CoA + eicosenoylcarnitine(9) → pmet_HMR_2686_REV in the mitochondria. (reversible) (arm), no gene assigned.
- CoA + eicosenoylcarnitine(11) → pmet_HMR_2689_REV in the mitochondria. (reversible) (arm), no gene assigned.
- (8Z,11Z)-eicosadienoylcarnitine + CoA → pmet_HMR_2692_REV in the mitochondria. (reversible) (arm), no gene assigned.
- (5Z,8Z,11Z)-eicosatrienoylcarnitine + CoA → pmet_HMR_2697_REV in the mitochondria. (reversible) (arm), no gene assigned.
- heneicosanoyl-CoA + L-carnitine → pmet_HMR_2701_REV in the mitochondria. (reversible) (arm), no gene assigned.
- docosanoyl-CoA + L-carnitine → pmet_HMR_2704_REV in the mitochondria. (reversible) (arm), no gene assigned.
- CoA + docosenoylcarnitine → pmet_HMR_2707_REV in the mitochondria. (reversible) (arm), no gene assigned.
- CoA + docosenoylcarnitine(11) → pmet_HMR_2710_REV in the mitochondria. (reversible) (arm), no gene assigned.
- L-carnitine + linolenoyl-CoA → pmet_HMR_2713_REV in the mitochondria. (reversible) (arm), no gene assigned.
- (6Z,9Z,12Z,15Z)-octadecatetraenoylcarnitine + CoA → pmet_HMR_2716_REV in the mitochondria. (reversible) (arm), no gene assigned.
- (8Z,11Z,14Z,17Z)-eicosatetraenoylcarnitine + CoA → pmet_HMR_2719_REV in the mitochondria. (reversible) (arm), no gene assigned.
- (5Z,8Z,11Z,14Z,17Z)-eicosapentaenoylcarnitine + CoA → pmet_HMR_2724_REV in the mitochondria. (reversible) (arm), no gene assigned.
- (7Z,10Z,13Z,16Z,19Z)-docosapentaenoylcarnitine + CoA → pmet_HMR_2729_REV in the mitochondria. (reversible) (arm), no gene assigned.
- CoA + docosahexaenoylcarnitine → pmet_HMR_2732_REV in the mitochondria. (reversible) (arm), no gene assigned.
- (11Z,14Z,17Z)-eicosatrienoylcarnitine + CoA → pmet_HMR_2735_REV in the mitochondria. (reversible) (arm), no gene assigned.
- 13,16,19-docosatrienoylcarnitine + CoA → pmet_HMR_2738_REV in the mitochondria. (reversible) (arm), no gene assigned.
- 10,13,16,19-docosatetraenoylcarnitine + CoA → pmet_HMR_2741_REV in the mitochondria. (reversible) (arm), no gene assigned.
- gamma-linolenoyl-CoA + L-carnitine → pmet_HMR_2750_REV in the mitochondria. (reversible) (arm), no gene assigned.
- dihomo-gamma-linolenoyl-CoA + L-carnitine → pmet_HMR_2754_REV in the mitochondria. (reversible) (arm), no gene assigned.
- arachidonyl-CoA + L-carnitine → pmet_HMR_2758_REV in the mitochondria. (reversible) (arm), no gene assigned.
- CoA + ocosatetraenoylcarnitine → pmet_HMR_2761_REV in the mitochondria. (reversible) (arm), no gene assigned.
- (4Z,7Z,10Z,13Z,16Z)-docosapentaenoylcarnitine + CoA → pmet_HMR_2766_REV in the mitochondria. (reversible) (arm), no gene assigned.
- CoA + eicosadienoylcarnitine → pmet_HMR_2770_REV in the mitochondria. (reversible) (arm), no gene assigned.
- (13Z,16Z)-docosadienoylcarnitine + CoA → pmet_HMR_2773_REV in the mitochondria. (reversible) (arm), no gene assigned.
- 10,13,16-docosatrienoylcarnitine + CoA → pmet_HMR_2776_REV in the mitochondria. (reversible) (arm), no gene assigned.
- L-carnitine + malonyl-CoA → pmet_HMR_3028_REV in the peroxisome. (reversible) (arm), no gene assigned.
- L-carnitine + tricosanoyl-CoA → pmet_HMR_2906_REV in the cytosol. (reversible) (arm), no gene assigned.
- L-carnitine + tetracosanoyl-CoA → pmet_HMR_2909_REV in the cytosol. (reversible) (arm), no gene assigned.
- (15Z)-tetracosenoylcarnitine + CoA → pmet_HMR_2912_REV in the cytosol. (reversible) (arm), no gene assigned.
- hexacosanoyl-CoA + L-carnitine → pmet_HMR_2915_REV in the cytosol. (reversible) (arm), no gene assigned.
- hexacosenoyl-CoA + L-carnitine → pmet_HMR_2918_REV in the cytosol. (reversible) (arm), no gene assigned.
- (9Z,12Z,15Z,18Z,21Z)-tetracosapentaenoylcarnitine + CoA → pmet_HMR_2921_REV in the cytosol. (reversible) (arm), no gene assigned.
- (9Z,12Z,15Z,18Z)-tetracosatetraenoylcarnitine + CoA → pmet_HMR_2924_REV in the cytosol. (reversible) (arm), no gene assigned.
- (6Z,9Z,12Z,15Z,18Z)-tetracosapentaenoylcarnitine + CoA → pmet_HMR_2927_REV in the cytosol. (reversible) (arm), no gene assigned.
- (6Z,9Z,12Z,15Z,18Z,21Z)-tetracosahexaenoylcarnitine + CoA → pmet_HMR_2930_REV in the cytosol. (reversible) (arm), no gene assigned.
- (3Z)-dodecenoyl-CoA → pmet_HMR_3355_REV in the peroxisome. (reversible) (arm), no gene assigned.
- (5Z)-dodecenoyl-CoA → pmet_HMR_3375_REV in the peroxisome. (reversible) (arm), no gene assigned.
- (2S)-pristanoyl-CoA + AMP + PPi → pmet_HMR_3489_REV in the peroxisome. (reversible) (arm), no gene assigned.
- trans-3-decenoyl-CoA → pmet_HMR_3323_REV in the peroxisome. (reversible) (arm), no gene assigned.
- (5Z)-dodecenoyl-CoA → pmet_HMR_3272_REV in the mitochondria. (reversible) (arm), no gene assigned.
- (3Z)-dodecenoyl-CoA → pmet_HMR_3239_REV in the mitochondria. (reversible) (arm), no gene assigned.
- trans-3-decenoyl-CoA → pmet_HMR_3298_REV in the mitochondria. (reversible) (arm), no gene assigned.
- 6(R)-hydroxy-tetradeca-(2E,8Z)-dienoate + NADP+ → pmet_HMR_1181_REV in the mitochondria. (reversible) (arm), no gene assigned.
- 8(S)-hydroxy-hexadeca-(2E,6E,10Z)-trienoate + H2O → pmet_HMR_1219_REV in the mitochondria. (reversible) (arm), no gene assigned.
- 3-oxo-8(S)-hydroxy-hexadeca-(6E,10Z)-dienoate + H+ + NADH → pmet_HMR_1220_REV in the mitochondria. (reversible) (arm), no gene assigned.
- 6(S)-hydroxy-tetradeca-(4E,8Z)-dienoate + acetyl-CoA → pmet_HMR_1221_REV in the mitochondria. (reversible) (arm), no gene assigned.
- 6(S)-hydroxy-tetradeca-(2E,8Z)-dienoate + NADP+ → pmet_HMR_1222_REV in the mitochondria. (reversible) (arm), no gene assigned.
- 3alpha,7alpha,12alpha-trihydroxy-5beta-24-oxocholestanoyl-CoA + H+ + NADH → pmet_HMR_1651_REV in the mitochondria. (reversible) (arm), no gene assigned.
- 5alpha-pregnane-3,20-dione + H+ + NADPH → pmet_HMR_2003_REV in the cytosol. (reversible) (arm), no gene assigned.
- 5alpha-androstane-3,17-dione + NADP+ → pmet_HMR_2015_REV in the endoplasmic reticulum. (reversible) (arm), no gene assigned.
- androstenediol + H+ + NAD+ → pmet_HMR_2022_REV in the cytosol. (reversible) (arm), no gene assigned.
- androstenediol + H+ + NAD+ → pmet_HMR_2024_REV in the endoplasmic reticulum. (reversible) (arm), no gene assigned.
- 2-hydroxyestradiol-17beta + SAM → pmet_HMR_2044_REV in the cytosol. (reversible) (arm), no gene assigned.
- 2-methoxyestradiol-17beta + SAH → pmet_HMR_2045_REV in the cytosol. (reversible) (arm), no gene assigned.
- 4-methoxy-17beta-estradiol + SAH → pmet_HMR_2048_REV in the cytosol. (reversible) (arm), no gene assigned.
- 4-methoxyestrone + SAH → pmet_HMR_2052_REV in the cytosol. (reversible) (arm), no gene assigned.
- 2-methoxyestrone + SAH → pmet_HMR_2058_REV in the cytosol. (reversible) (arm), no gene assigned.
- 2-methoxyestrone + SAH → pmet_HMR_2059_REV in the endoplasmic reticulum. (reversible) (arm), no gene assigned.
- 2-hydroxyestrone + SAM → pmet_HMR_2060_REV in the cytosol. (reversible) (arm), no gene assigned.
- estrone-2,3-semiquinone + 2 H+ + H2O → pmet_HMR_2061_REV in the cytosol. (reversible) (arm), no gene assigned.
- estrone-2,3-semiquinone + 2 H+ + H2O → pmet_HMR_2062_REV in the lysosome. (reversible) (arm), no gene assigned.
- estrone-2,3-semiquinone + 2 H+ + H2O → pmet_HMR_2063_REV in the endoplasmic reticulum. (reversible) (arm), no gene assigned.
- estrone-2,3-quinone + GSH → pmet_HMR_2068_REV in the cytosol. (reversible) (arm), no gene assigned.
- estrone-2,3-quinone + GSH → pmet_HMR_2069_REV in the mitochondria. (reversible) (arm), no gene assigned.
- estrone-2,3-quinone + GSH → pmet_HMR_2070_REV in the endoplasmic reticulum. (reversible) (arm), no gene assigned.
- estrone-2,3-quinone + GSH → pmet_HMR_2071_REV in the peroxisome. (reversible) (arm), no gene assigned.
- estrone-2,3-quinone + GSH → pmet_HMR_2072_REV in the cytosol. (reversible) (arm), no gene assigned.
- estrone-2,3-quinone + GSH → pmet_HMR_2073_REV in the mitochondria. (reversible) (arm), no gene assigned.
- estrone-2,3-quinone + GSH → pmet_HMR_2074_REV in the endoplasmic reticulum. (reversible) (arm), no gene assigned.
- estrone-2,3-quinone + GSH → pmet_HMR_2075_REV in the peroxisome. (reversible) (arm), no gene assigned.
- estrone-3,4-semiquinone + 2 H+ + H2O → pmet_HMR_2076_REV in the cytosol. (reversible) (arm), no gene assigned.
- estrone-3,4-semiquinone + 2 H+ + H2O → pmet_HMR_2077_REV in the lysosome. (reversible) (arm), no gene assigned.
- estrone-3,4-semiquinone + 2 H+ + H2O → pmet_HMR_2078_REV in the endoplasmic reticulum. (reversible) (arm), no gene assigned.
- estrone-3,4-quinone + GSH → pmet_HMR_2083_REV in the cytosol. (reversible) (arm), no gene assigned.
- estrone-3,4-quinone + GSH → pmet_HMR_2084_REV in the mitochondria. (reversible) (arm), no gene assigned.
- estrone-3,4-quinone + GSH → pmet_HMR_2085_REV in the endoplasmic reticulum. (reversible) (arm), no gene assigned.
- estrone-3,4-quinone + GSH → pmet_HMR_2086_REV in the peroxisome. (reversible) (arm), no gene assigned.
- 4-hydroxy-17beta-estradiol + H2O2 → pmet_HMR_2088_REV in the cytosol. (reversible) (arm), no gene assigned.
- 4-hydroxy-17beta-estradiol + H2O2 → pmet_HMR_2089_REV in the lysosome. (reversible) (arm), no gene assigned.
- 4-hydroxy-17beta-estradiol-2-S-glutathione → pmet_HMR_2095_REV in the cytosol. (reversible) (arm), no gene assigned.
- 4-hydroxy-17beta-estradiol-2-S-glutathione → pmet_HMR_2096_REV in the mitochondria. (reversible) (arm), no gene assigned.
- 4-hydroxy-17beta-estradiol-2-S-glutathione → pmet_HMR_2097_REV in the endoplasmic reticulum. (reversible) (arm), no gene assigned.
- 4-hydroxy-17beta-estradiol-2-S-glutathione → pmet_HMR_2098_REV in the peroxisome. (reversible) (arm), no gene assigned.
- 2-hydroxyestradiol-17beta + H2O2 → pmet_HMR_2099_REV in the cytosol. (reversible) (arm), no gene assigned.
- 2-hydroxyestradiol-17beta + H2O2 → pmet_HMR_2100_REV in the lysosome. (reversible) (arm), no gene assigned.